Gut microbiome atlas model msp_0898: Glycerolipid metabolism
Organism: butyrate-producing bacterium SS3/4 - [Clostridium] sp. CAG:81 (metagenomic species pangenome msp_0898)
10 reactions.
The model file names no subsystems; reactions are grouped by the subsystem or pathway that their identifiers have in BiGG, VMH, KEGG or MetaCyc, so a group may be only a fragment of its pathway.

reaction | equation | compartment | EC | gene rule | PMID
Glycerol:NAD+ oxidoreductase | NADH + H+ + Glycerone → NAD + Glycerol | cytosol | 1.1.1.6 | - | -
Glycerol:NAD+ oxidoreductase | NADH + H+ + D-Glyceraldehyde → NAD + Glycerol | cytosol | 1.1.1.1, 1.1.1.2, 1.1.1.21, 1.1.1.72 | - | -
Glycerol:NADP+ oxidoreductase | NADPH + H+ + D-Glyceraldehyde → NADP + Glycerol | cytosol | 1.1.1.1, 1.1.1.2, 1.1.1.21, 1.1.1.72 | - | -
Glycerol-ester acylhydrolase | H2O + Glyceride → Carboxylic acid + H+ + Glycerol | cytosol | 3.1.1.23, 3.1.1.79 | - | -
propane-1,3-diol:NAD+ 1-oxidoreductase | NADH + H+ + 3-Hydroxypropanal → NAD + 1,3-Propanediol | cytosol | 1.1.1.202 | - | -
acyl-CoA:sn-glycerol-3-phosphate 1-O-acyltransferase | Glycerol-3-phosphate + Acyl-CoA → CoA + 1-Acyl-sn-glycerol 3-phosphate | cytosol | 2.3.1.15 | - | -
1-acylglycerol-3-phosphate O-acyltransferase | 1-Acyl-sn-glycerol 3-phosphate + Acyl-CoA → CoA + 1,2-diacyl-sn-glycerol 3-phosphate | cytosol | 2.3.1.51 | - | -
Phosphatidylglycerol:membrane-derived-oligosaccharide-D-glucose | Phosphatidylglycerol + Diglucosyl-diacylglycerol ⇌ 1,2-Diacyl-sn-glycerol + Glycerophosphoglycoglycerolipid | cytosol | 2.7.8.20 | - | -
ATP:1,2-diacylglycerol 3-phosphotransferase | ATP + 1,2-Diacyl-sn-glycerol → ADP + 1,2-diacyl-sn-glycerol 3-phosphate | cytosol | 2.7.1.107 | - | -
Digalactosyl-diacylglycerol galactohydrolase | H2O + DGDG → Galactose + MGDG | cytosol | 3.2.1.22 | - | -